One subsystem of Path2Models BMID000000140264, a genome-scale metabolic model of Escherichia coli O1:K1 / APEC: 1 reaction and 1 gene.
The model assigns no subsystems; reactions are grouped by the KEGG pathway of their KEGG reaction, so a group may be only a fragment of its pathway. Arrows are two-way because the pipeline did not curate directions.

reaction | equation | compartment | EC | gene rule | PMID
Penicillin hydrolase | H2O + penicillin <=> penicilloic acid | intracellular | 3.5.2.6 | APECO1_2239 | -

Subsystem: Penicillin and cephalosporin biosynthesis